A KEGG organism pathway
Organism: Pseudomonas protegens Cab57 (Prokaryotes > Bacteria > other Gammaproteobacteria > Pseudomonas)
Genes are placed on KEGG's reference pathway by orthology. The organism may not use every step.

Reactions
Trinitrotoluene => 4-Hydroxylamino-2,6-dinitrotoluene. Trinitrotoluene + 2 NADPH + 2 H+ <=> 4-Hydroxylamino-2,6-dinitrotoluene + 2 NADP+ + H2O (R08014, EC 1.-.-.-). Catalysed by N-ethylmaleimide reductase: nemA (PPC_2851).
Trinitrotoluene => 4-Hydroxylamino-2,6-dinitrotoluene. Trinitrotoluene + 2 NADH + 2 H+ <=> 4-Hydroxylamino-2,6-dinitrotoluene + 2 NAD+ + H2O (R08017, EC 1.-.-.-). Catalysed by N-ethylmaleimide reductase: nemA.
Trinitrotoluene => 2-Hydroxylamino-4,6-dinitrotoluene. Trinitrotoluene + 2 NADH + 2 H+ <=> 2-Hydroxylamino-4,6-dinitrotoluene + 2 NAD+ + H2O (R08042, EC 1.-.-.-). Catalysed by N-ethylmaleimide reductase: nemA.

This pathway is Nitrotoluene degradation - Pseudomonas protegens Cab57.
KEGG pathway ppro00633
Class: Metabolism > Xenobiotics biodegradation and metabolism
